Triacylglycerol Degradation TG(20:0/16:0/20:0) (SMP0013480, PW014344)

Organism: Arabidopsis thaliana
Category: Metabolic

Description:
In higher plants, the primary seed storage reserve is triacylglycerol rather than carbohydrates. Thus, triacylglycerol degradation is an important pathway from which plants obtain energy for growth. First, triacylglycerol lipase, an enzyme localized to the oil body (storage vacuole) membrane, catalyzes the conversion of a triglyceride into a 1,2-diglyceride. Second, the predicted enzyme diglyceride lipase (coloured orange in the image) is theorized to catalyze the conversion of a 1,2-diglyceride iinto a 2-acylglycerol. Third, a 2-acylglycerol is spontaneously converted into a 1-monoglyceride. Fourth, acylhydrolase catalyzes the conversion of a 1-monoglyceride into glycerol. Fifth, glycerol kinase catalyzes the conversion of glycerol into glycerol 3-phosphate. Sixth, glycerol-3-phosphate dehydrogenase (coloured dark green in the image), localized to the mitochondrial inner membrane, catalyzes the conversion of glycerol 3-phosphate into glycerone phosphate.

Steps:
1. Water + TG(20:0/16:0/20:0) => DG(20:0/16:0/0:0) + Arachidic acid + Hydrogen Ion; catalyst: triacylglycerol lipase (SDP1); EC 3.1.1.3
2. DG(20:0/16:0/0:0) + Water => Arachidic acid + Hydrogen Ion + MG(0:0/16:0/0:0); catalyst: diglyceride lipase (?); EC 3.1.1.34/3.1.1.79
3. MG(0:0/16:0/0:0) => MG(16:0/0:0/0:0); spontaneous
4. Water + MG(16:0/0:0/0:0) => Glycerol + Palmitic acid + Hydrogen Ion; catalyst: acylhydrolase (DSEL); EC 3.1.1.23
5. Glycerol + Adenosine triphosphate <=> Adenosine diphosphate + Hydrogen Ion + Glycerol 3-phosphate; catalyst: glycerol kinase (NHO1); EC 2.7.1.30
6. Transport: Glycerol 3-phosphate [Cytosol] => Glycerol 3-phosphate [Mitochondrial Inner Membrane]; transporter: glycerol 3-phosphate transporter (?)
7. Glycerol 3-phosphate + an electron-transfer quinone => Glycerone phosphate + electron-transfer quinol; catalyst: glycerol-3-phosphate dehydrogenase (SDP6); EC 1.1.5.3

Linked pathways:
diacylglycerol and triacylglycerol biosynthesis via TG(20:0/16:0/20:0)

Proteins:
glycerol kinase (NHO1, Q9M8L4); acylhydrolase (DSEL, O49523); glycerol 3-phosphate transporter (?, Z0Z000); glycerol-3-phosphate dehydrogenase (SDP6, Q9SS48); diglyceride lipase (?, Z0Z000); triacylglycerol lipase (SDP1, Q9LZA6)

Metabolites:
Adenosine diphosphate; Adenosine triphosphate; Arachidic acid; DG(20:0/16:0/0:0); Glycerol; Glycerol 3-phosphate; Glycerone phosphate; Hydrogen Ion; MG(0:0/16:0/0:0); MG(16:0/0:0/0:0); Palmitic acid; TG(20:0/16:0/20:0); Water; an electron-transfer quinone; electron-transfer quinol

References:
PMID 22303259, PMID 21477884, PMID 14756771, PMID 12586344